AGORA2 Bacillus cereus VD136: Thiamine metabolism
Organism: Bacillus cereus VD136
16 reactions and 18 genes.

- 5-amino-1-(5-phospho-D-ribosyl)imidazole + Water => 4-Amino-5-hydroxymethyl-2-methylpyrimidine + glycolaldehyde + 0.5 O2 + hydrogenphosphate in the cytosol. 4-amino-5-hydroxymethyl-2-methylpyrimidine synthetase, encoded by IIW_RS01415.
- 4-Amino-5-hydroxymethyl-2-methylpyrimidine + ATP => 4-Amino-2-methyl-5-phosphomethylpyrimidine + ADP + proton in the cytosol. hydroxymethylpyrimidine kinase (ATP) (EC 2.7.1.49), encoded by IIW_RS04915.
- 4-Amino-2-methyl-5-phosphomethylpyrimidine + ATP => 2-Methyl-4-amino-5-hydroxymethylpyrimidine diphosphate + ADP in the cytosol. phosphomethylpyrimidine kinase (EC 2.7.4.7), encoded by 1053234.3.1230_18.peg.
- 2-Methyl-4-amino-5-hydroxymethylpyrimidine diphosphate + 4-Methyl-5-(2-phosphoethyl)-thiazole + proton => Diphosphate + Thiamin monophosphate in the cytosol. thiamine-phosphate diphosphorylase (EC 2.5.1.3), encoded by IIW_RS03320.
- ATP + Thiamin monophosphate => ADP + Thiamine diphosphate in the cytosol. thiamine-phosphate kinase (EC 2.7.4.16), no gene assigned.
- 2-Methyl-4-amino-5-hydroxymethylpyrimidine diphosphate + 4-Methyl-5-[2-(phosphonooxy)ethyl]-1,3-thiazole-2-carboxylate + 2 proton <=> Carbon dioxide + Diphosphate + Thiamin monophosphate in the cytosol. Thiamine-phosphate diphosphorylase, encoded by 1053234.3.932_5.peg.
- 5-amino-1-(5-phospho-D-ribosyl)imidazole + Water + Nicotinamide adenine dinucleotide => 4-Amino-2-methyl-5-phosphomethylpyrimidine + 2 Formate + 3 proton + Nicotinamide adenine dinucleotide - reduced in the cytosol. 4-amino-2-methyl-5-phosphomethylpyrimidine synthetase, no gene assigned.
- 5-amino-1-(5-phospho-D-ribosyl)imidazole + S-Adenosyl-L-methionine => 4-Amino-2-methyl-5-phosphomethylpyrimidine + carbon monoxide + 5-Deoxyadenosine + Formate + 2 proton + L-methionine in the cytosol. 4-amino-2-methyl-5-phosphomethylpyrimidine synthetase, encoded by 1053234.3.303_16.peg.
- Glycine + O2 => Hydrogen peroxide + Iminoglycine in the cytosol. Glycine oxidase (EC 1.4.3.19), encoded by 1053234.3.1226.peg.
- 1-deoxy-D-xylulose 5-phosphate + Iminoglycine + Thiocarboxy-[ThiS protein] <=> 2-[(2R,5Z)-2-Carboxy-4-methylthiazol-5(2H)-ylidene]ethyl phosphate + 2 Water + proton + [ThiS protein] in the cytosol. Thiazole synthase, encoded by 1053234.3.1228.peg.
- Glycine + Water + O2 => glyoxylate + Hydrogen peroxide + Ammonium in the cytosol. Glycine oxidase (EC 1.4.3.19, 1.4.3.3), encoded by IIW_RS04895.
- Adenylyl-[ThiS protein] + S-sulfanylcysteine-[IscS protein] + Nicotinamide adenine dinucleotide phosphate - reduced <=> AMP + HS-[IscS protein] + Nicotinamide adenine dinucleotide phosphate + Thiocarboxy-[ThiS protein] in the cytosol. tRNA uracil 4-sulfurtransferase, encoded by 1053234.3.5138_21.peg.
- ATP + L-cysteine + 1-deoxy-D-xylulose 5-phosphate + L-tyrosine => 4-Hydroxy-benzyl alcohol + 4-Methyl-5-(2-phosphoethyl)-thiazole + L-alanine + AMP + Carbon dioxide + Water + proton + Diphosphate in the cytosol. thiazole phosphate synthesis, encoded by IIW_RS04910 and (IIW_RS22245 or IIW_RS22410) and unknown gene and IIW_RS04905 and IIW_RS04900 and unknown gene.
- ATP + Thiamin => AMP + proton + Thiamine diphosphate in the cytosol. Thiamin Pyrophosphokinase (Ec 2.7.6.2), encoded by IIW_RS19595.
- Water + Thiamin => 4-Amino-5-hydroxymethyl-2-methylpyrimidine + 4-Methyl-5-(2-hydroxyethyl)-thiazole + proton in the cytosol. thiaminase (EC 3.5.99.2), encoded by IIW_RS14700.
- 4-Methyl-5-(2-hydroxyethyl)-thiazole + ATP => 4-Methyl-5-(2-phosphoethyl)-thiazole + ADP + proton in the cytosol. hydroxyethylthiazole kinase (EC 2.7.1.50), encoded by IIW_RS03315.

Genes: IIW_RS01415, 1053234.3.303_16.peg, 1053234.3.1228.peg, 1053234.3.1226.peg, IIW_RS04895, IIW_RS03315, IIW_RS04915, 1053234.3.1230_18.peg, 1053234.3.5138_21.peg, IIW_RS04910, IIW_RS22245, IIW_RS22410, IIW_RS04905, IIW_RS04900, IIW_RS19595, IIW_RS14700, IIW_RS03320, 1053234.3.932_5.peg